Streptomycin biosynthesis in Aeromonas veronii (strain B565)
Subsystem of Path2Models BMID000000140657, a genome-scale metabolic model of Aeromonas veronii (strain B565). It holds 7 reactions and 11 genes.
The model assigns no subsystems; reactions are grouped by the KEGG pathway of their KEGG reaction, so a group may be only a fragment of its pathway. Arrows are two-way because the pipeline did not curate directions.

1. ATP:D-glucose 6-phosphotransferase, EC 2.7.1.1, 2.7.1.2
   H(+) + beta-D-glucose 6-phosphate(2-) + ADP <-> ATP + D-glucopyranose  (intracellular)
   Genes: B565_1092
   KEGG R00299

2. 1D-myo-Inositol 3-phosphate phosphohydrolase, EC 3.1.3.25
   H2O + 1D-myo-inositol 3-phosphate(2-) <-> myo-inositol + phosphate  (intracellular)
   Genes: B565_1469
   KEGG R01187

3. dTDP-6-deoxy-L-talose:NADP+ 4-oxidoreductase, EC 1.1.1.133, 1.1.1.134
   H(+) + dTDP-4-dehydro-6-deoxy-L-mannose(2-) + NADPH <-> NADP(+) + dTDP-6-deoxy-beta-L-mannose  (intracellular)
   Genes: B565_1537 or MetaCyc_GHKF_1595_MONOMER
   KEGG R02776, R02777

4. dTDP-4-dehydro-6-deoxy-D-glucose 3,5-epimerase, EC 5.1.3.13
   dTDP-4-dehydro-6-deoxy-L-mannose(2-) <-> dTDP-4-dehydro-6-deoxy-alpha-D-glucose  (intracellular)
   Genes: B565_1539 or MetaCyc_GHKF_1597_MONOMER
   KEGG R06514

5. dTDPglucose 4,6-hydro-lyase, EC 4.2.1.46
   H2O + dTDP-4-dehydro-6-deoxy-alpha-D-glucose <-> dTDP-alpha-D-glucose  (intracellular)
   Genes: B565_1536 or MetaCyc_GHKF_1594_MONOMER
   KEGG R06513

6. dTTP:alpha-D-glucose-1-phosphate thymidylyltransferase, EC 2.7.7.24, 2.7.7.33
   H(+) + diphosphate(3-) + dTDP-alpha-D-glucose <-> H(+) + dTTP(3-) + alpha-D-glucose 1-phosphate(2-)  (intracellular)
   Genes: B565_1538 or MetaCyc_GHKF_1596_MONOMER
   KEGG R02328

7. alpha-D-Glucose 1-phosphate 1,6-phosphomutase, EC 5.4.2.2, 5.4.2.5
   beta-D-glucose 6-phosphate(2-) <-> alpha-D-glucose 1-phosphate(2-)  (intracellular)
   Genes: B565_2659
   KEGG R08639

Genes: B565_1092, B565_1469, B565_1537, MetaCyc_GHKF_1595_MONOMER, B565_1539, MetaCyc_GHKF_1597_MONOMER, B565_1536, MetaCyc_GHKF_1594_MONOMER, B565_1538, MetaCyc_GHKF_1596_MONOMER, B565_2659